One subsystem of AGORA 1.03 Streptococcus sanguinis SK36, a genome-scale metabolic model of Streptococcus sanguinis SK36: 25 reactions and 21 genes.

- Acetyl-CoA + L-homoserine ⇌ O-Acetyl-L-homoserine + CoA in the cytosol. homoserine O-trans-acetylase (EC 2.3.1.31), encoded by g.1182.peg.1996.
- O-Acetyl-L-homoserine + Hydrogen sulfide → acetate + H+ + L-homocysteine in the cytosol. O-acetylhomoserine (thiol)-lyase (EC 2.5.1.49), encoded by 388919.8.peg.765.
- O-Acetyl-L-homoserine + Reduced thioredoxin + thiosulfate(2-) ⇌ acetate + H+ + L-homocysteine + Sulfite + Oxidized thioredoxin in the cytosol. O-Acetyl-L-homoserine acetate-lyase, encoded by 388919.8.peg.765.
- O-Acetyl-L-serine + Reduced thioredoxin + thiosulfate(2-) ⇌ acetate + L-cysteine + H+ + Sulfite + Oxidized thioredoxin in the cytosol. cysteine synthase (Thiosulfate), encoded by 388919.8.peg.1631.
- L-cysteine + H2O → Hydrogen sulfide + Ammonium + pyruvate in the cytosol. Cysteine Desulfhydrase (EC 4.4.1.1, 4.4.1.28, 4.4.1.8), encoded by g.1182.peg.142.
- O-Acetyl-L-serine + Hydrogen sulfide → acetate + L-cysteine + H+ in the cytosol. cysteine synthase (EC 2.5.1.47, 2.5.1.65), encoded by 388919.8.peg.1631.
- O-Acetyl-L-homoserine + L-cysteine → acetate + L-cystathionine + H+ in the cytosol. O-Acetyl-L-homoserine succinate-lyase (adding cysteine) (EC 2.5.1.48), encoded by 388919.8.peg.1537.
- L-cystathionine + H2O → 2-Oxobutanoate + L-cysteine + Ammonium in the cytosol. Cystathionine G-Lyase (EC 4.4.1.1), no gene assigned.
- H2O + O-Succinyl-L-homoserine ⇌ 2-Oxobutanoate + H+ + Ammonium + Succinate in the cytosol. O-succinylhomoserine lyase (elimination), reversible (EC 2.5.1.48, 4.2.99.9, 4.3.1), encoded by g.1182.peg.311.
- L-cysteine + O-Succinyl-L-homoserine ⇌ L-cystathionine + H+ + Succinate in the cytosol. O-succinylhomoserine lyase reversible, encoded by 388919.8.peg.1537.
- L-cystathionine + H2O → L-homocysteine + Ammonium + pyruvate in the cytosol. cystathionine b-lyase (EC 4.4.1.8), encoded by 388919.8.peg.1268.
- S-Adenosyl-L-homocysteine + H2O ⇌ Adenosine + L-homocysteine in the cytosol. Adenosylhomocysteinase, encoded by g.1182.peg.1933.
- L-homocysteine + L-serine → L-cystathionine + H2O in the cytosol. Cystathionine Beta-Synthase (EC 4.2.1.22), no gene assigned.
- S-Adenosyl-L-methionine + L-homocysteine → S-Adenosyl-L-homocysteine + H+ + L-methionine in the cytosol. homocysteine S-methyltransferase (EC 2.1.1, 2.1.1.10), encoded by 388919.8.peg.981.
- 5 Methyltetrahydropteroyltri L glutamate + S-Adenosyl-L-homocysteine + H+ ⇌ S-Adenosyl-L-methionine + Tetrahydropteroyltri L glutamate in the cytosol. Methyltransferase, encoded by g.1182.peg.1384 or g.1182.peg.2078.
- S-Adenosyl-L-homocysteine + H2O ⇌ Adenine + S-Ribosyl-L-homocysteine in the cytosol. S-adenosylhomocysteine nucleosidase reversible (EC 3.2.2.9), encoded by g.1182.peg.576 and g.1182.peg.576.
- S-Ribosyl-L-homocysteine → 4,5-dihydroxy-2,3-pentanedione + L-homocysteine in the cytosol. S-ribosylhomocysteine cleavage enzyme (EC 4.4.1.21), encoded by g.1182.peg.865.
- L-homocysteine + S-Methyl-L-methionine → H+ + 2 L-methionine in the cytosol. Homocysteine Methyltransferase (EC 2.1.1.10), encoded by g.1182.peg.6.
- ATP + H2O + L-methionine → S-Adenosyl-L-methionine + phosphate + Diphosphate in the cytosol. Methionine Adenosyltransferase (EC 2.5.1.6), encoded by g.1182.peg.181.
- 5 Methyltetrahydropteroyltri L glutamate + L-homocysteine → L-methionine + Tetrahydropteroyltri L glutamate in the cytosol. 5 methyltetrahydropteroyltriglutamate homocysteine S methyltransferase, encoded by 388919.8.peg.369.
- Hydrogen sulfide + O-Succinyl-L-homoserine → H+ + L-homocysteine + Succinate in the cytosol. O-succinylhomoserine lyase (H2S), irreversible (EC 2.5.1.-, 2.5.1.48), encoded by 388919.8.peg.1537.
- L-homoserine + Succinyl-CoA → CoA + O-Succinyl-L-homoserine in the cytosol. homoserine O-succinyltransferase (EC 2.3.1.46), encoded by 388919.8.peg.1259.
- 3-Mercaptolactate + NAD+ ⇌ H+ + 3-mercaptopyruvate + NADH in the cytosol. 3-Mercaptolactate:NAD+ Oxidoreductase, encoded by g.1182.peg.107.
- Acetyl-CoA + L-serine → O-Acetyl-L-serine + CoA in the cytosol. Serine acetyltransferase (EC 2.3.1.30), encoded by 388919.8.peg.1820.
- L-serine → Ammonium + pyruvate in the cytosol. L-Serine Ammonia-Lyase Ec:4.3.1.17, encoded by g.1182.peg.1877 and g.1182.peg.1793.

Subsystem: Methionine and cysteine metabolism